One subsystem of Parageobacillus_toebii_MAG_02_testmultiplegenomes (TheMEMOLab/SalmonMicrobialGenomeAtlas_SMGA), a genome-scale metabolic model of Parageobacillus toebii: 10 reactions and 9 genes.

- 5-amino-1-(5-phospho-D-ribosyl)imidazole + H2O + NAD+ → 4-Amino-2-methyl-5-phosphomethylpyrimidine + 2 Formate + 3 H+ + NADH in the cytosol. 4-amino-2-methyl-5-phosphomethylpyrimidine synthetase, encoded by Parageobacillus_toebii_MAG_02__testmultiplegenomes.RAST.CDS.405.
- 4-Amino-2-methyl-5-phosphomethylpyrimidine + ATP → 2-Methyl-4-amino-5-hydroxymethylpyrimidine diphosphate + ADP in the cytosol. phosphomethylpyrimidine kinase (EC 2.7.4.7), encoded by Parageobacillus_toebii_MAG_02__testmultiplegenomes.RAST.CDS.3078.
- 2-Methyl-4-amino-5-hydroxymethylpyrimidine diphosphate + 4-Methyl-5-(2-phosphoethyl)-thiazole + H+ → Diphosphate + Thiamin monophosphate in the cytosol. thiamine-phosphate diphosphorylase (EC 2.5.1.3), encoded by Parageobacillus_toebii_MAG_02__testmultiplegenomes.RAST.CDS.3079 or Parageobacillus_toebii_MAG_02__testmultiplegenomes.RAST.CDS.418.
- 5-amino-1-(5-phospho-D-ribosyl)imidazole + S-Adenosyl-L-methionine → 4-Amino-2-methyl-5-phosphomethylpyrimidine + carbon monoxide + 5-Deoxyadenosine + Formate + 2 H+ + L-methionine in the cytosol. 4-amino-2-methyl-5-phosphomethylpyrimidine synthetase, encoded by Parageobacillus_toebii_MAG_02__testmultiplegenomes.RAST.CDS.405.
- Glycine + O2 → Hydrogen peroxide + Iminoglycine in the cytosol. Glycine oxidase, encoded by Parageobacillus_toebii_MAG_02__testmultiplegenomes.RAST.CDS.417.
- Glycine + H2O + O2 → glyoxylate + Hydrogen peroxide + Ammonium in the cytosol. Glycine oxidase (EC 1.4.3.19, 1.4.3.3), encoded by Parageobacillus_toebii_MAG_02__testmultiplegenomes.RAST.CDS.417.
- ATP + Thiamin → AMP + H+ + Thiamine diphosphate in the cytosol. Thiamin Pyrophosphokinase (Ec 2.7.6.2), encoded by Parageobacillus_toebii_MAG_02__testmultiplegenomes.RAST.CDS.1223.
- H2O + Thiamin → 4-Amino-5-hydroxymethyl-2-methylpyrimidine + 4-Methyl-5-(2-hydroxyethyl)-thiazole + H+ in the cytosol. thiaminase (EC 3.5.99.2), encoded by Parageobacillus_toebii_MAG_02__testmultiplegenomes.RAST.CDS.3352 or Parageobacillus_toebii_MAG_02__testmultiplegenomes.RAST.CDS.350.
- 4-Amino-5-hydroxymethyl-2-methylpyrimidine + ATP → 4-Amino-2-methyl-5-phosphomethylpyrimidine + ADP + H+ in the cytosol. hydroxymethylpyrimidine kinase (ATP) (EC 2.7.1.49), encoded by Parageobacillus_toebii_MAG_02__testmultiplegenomes.RAST.CDS.3078 or Parageobacillus_toebii_MAG_02__testmultiplegenomes.RAST.CDS.3078.
- 4-Methyl-5-(2-hydroxyethyl)-thiazole + ATP → 4-Methyl-5-(2-phosphoethyl)-thiazole + ADP + H+ in the cytosol. hydroxyethylthiazole kinase (EC 2.7.1.50), encoded by Parageobacillus_toebii_MAG_02__testmultiplegenomes.RAST.CDS.3077.

Genes: Parageobacillus_toebii_MAG_02__testmultiplegenomes.RAST.CDS.405, Parageobacillus_toebii_MAG_02__testmultiplegenomes.RAST.CDS.417, Parageobacillus_toebii_MAG_02__testmultiplegenomes.RAST.CDS.3077, Parageobacillus_toebii_MAG_02__testmultiplegenomes.RAST.CDS.3078, Parageobacillus_toebii_MAG_02__testmultiplegenomes.RAST.CDS.1223, Parageobacillus_toebii_MAG_02__testmultiplegenomes.RAST.CDS.3352, Parageobacillus_toebii_MAG_02__testmultiplegenomes.RAST.CDS.350, Parageobacillus_toebii_MAG_02__testmultiplegenomes.RAST.CDS.3079, Parageobacillus_toebii_MAG_02__testmultiplegenomes.RAST.CDS.418

Subsystem: Thiamine metabolism